Pyrimidine metabolism - Lactobacillus helveticus H9
KEGG pathway lhh00240
Organism: Lactobacillus helveticus H9 (Prokaryotes > Bacteria > Bacilli > Lactobacillus)
Genes are placed on KEGG's reference pathway by orthology. The organism may not use every step.
Class: Metabolism > Nucleotide metabolism

[De novo pyrimidine biosynthesis, glutamine (+ PRPP) => UMP (module M00051, partly present)]
1) L-Glutamine => Carbamoyl phosphate. 2 ATP + L-Glutamine + HCO3- + H2O <=> 2 ADP + Orthophosphate + L-Glutamate + Carbamoyl phosphate (R00575, EC 6.3.5.5). Catalysed by carbamoyl-phosphate synthase large subunit: carB (LBH_1023), carB (LBH_1212); carbamoyl-phosphate synthase small subunit: LBH_1024, LBH_1213.
2) Carbamoyl phosphate => N-Carbamoyl-L-aspartate. Carbamoyl phosphate + L-Aspartate <=> Orthophosphate + N-Carbamoyl-L-aspartate (R01397, EC 2.1.3.2). Catalysed by aspartate carbamoyltransferase catalytic subunit: pyrB (LBH_1215).
3) N-Carbamoyl-L-aspartate <=> (S)-Dihydroorotate. (S)-Dihydroorotate + H2O <=> N-Carbamoyl-L-aspartate (R01993, EC 3.5.2.3). Catalysed by dihydroorotase: pyrC (LBH_1214).
4) (S)-Dihydroorotate <=> Orotate. (S)-Dihydroorotate + Fumarate <=> Orotate + Succinate (R01867, EC 1.3.98.1). Catalysed by dihydroorotate dehydrogenase (fumarate): LBH_1217.
5) Orotate + 5-Phospho-alpha-D-ribose 1-diphosphate <=> Orotidine 5'-phosphate. Orotidine 5'-phosphate + Diphosphate <=> Orotate + 5-Phospho-alpha-D-ribose 1-diphosphate (R01870, EC 2.4.2.10). Catalysed by orotate phosphoribosyltransferase: pyrE (LBH_1219).
6) Orotidine 5'-phosphate => UMP. Orotidine 5'-phosphate <=> UMP + CO2 (R00965, EC 4.1.1.23). Catalysed by orotidine-5'-phosphate decarboxylase: LBH_1218.

[Pyrimidine ribonucleotide biosynthesis, UMP => UDP/UTP,CDP/CTP (module M00052, partly present)]
1) UMP <=> UDP. ATP + UMP <=> ADP + UDP (R00158, EC 2.7.4.22). Catalysed by uridylate kinase: pyrH (LBH_1115).
2) UDP <=> UTP. Reaction R00156. No gene is listed for this step.
3) UTP => CTP. ATP + UTP + Ammonia <=> ADP + Orthophosphate + CTP (R00571, EC 6.3.4.2). Catalysed by CTP synthase: pyrG (LBH_0196). Alternatively: ATP + UTP + L-Glutamine + H2O <=> ADP + Orthophosphate + CTP + L-Glutamate (R00573, EC 6.3.4.2). Catalysed by CTP synthase: pyrG.
4) CTP <=> CDP. Reaction R00570. No gene is listed for this step.

[Pyrimidine deoxyribonucleotide biosynthesis, UDP => dTTP (module M00938, partly present)]
1) UDP => dUDP. Reaction R02018. No gene is listed for this step.
2) dUDP <=> dUTP. Reaction R02331. No gene is listed for this step.
3) dUTP => dUMP. dUTP + H2O <=> dUMP + Diphosphate (R02100, EC 3.6.1.23). Catalysed by dUTP diphosphatase: LBH_0292.
4) dUMP => dTMP. dUMP + 5,10-Methylenetetrahydrofolate <=> Dihydrofolate + dTMP (R02101, EC 2.1.1.45). Catalysed by thymidylate synthase: thyA (LBH_0787).
5) dTMP => dTDP. ATP + dTMP <=> ADP + dTDP (R02094, EC 2.7.4.9). Catalysed by dTMP kinase: tmk (LBH_0325).
6) dTDP <=> dTTP. Reaction R02093. No gene is listed for this step.

[Further reactions]
Uracil => UMP. UMP + Diphosphate <=> Uracil + 5-Phospho-alpha-D-ribose 1-diphosphate (R00966, EC 2.4.2.9). Catalysed by uracil phosphoribosyltransferase: upp (LBH_0656); pyrimidine operon attenuation protein / uracil phosphoribosyltransferase: LBH_0467, LBH_1216.
UMP => Uridine. UMP + H2O <=> Uridine + Orthophosphate (R00963, EC 3.1.3.5). Catalysed by 5'-nucleotidase: LBH_0947.
dUMP => dUDP. ATP + dUMP <=> ADP + dUDP (R02098, EC 2.7.4.9). Catalysed by dTMP kinase: tmk.
dUMP => Deoxyuridine. dUMP + H2O <=> Deoxyuridine + Orthophosphate (R02102, EC 3.1.3.5). Catalysed by 5'-nucleotidase: LBH_0947.
Deoxyuridine => dUMP. ATP + Deoxyuridine <=> ADP + dUMP (R02099, EC 2.7.1.21). Catalysed by thymidine kinase: LBH_0652.
dTMP => Thymidine. dTMP + H2O <=> Thymidine + Orthophosphate (R01569, EC 3.1.3.5). Catalysed by 5'-nucleotidase: LBH_0947.
Thymidine => dTMP. ATP + Thymidine <=> ADP + dTMP (R01567, EC 2.7.1.21). Catalysed by thymidine kinase: LBH_0652.
UTP => dUTP. dUTP + Thioredoxin disulfide + H2O <=> UTP + Thioredoxin (R02023, EC 1.17.4.2). Catalysed by ribonucleoside-triphosphate reductase (thioredoxin): LBH_0034.
UTP => dUTP. UTP + Formate <=> dUTP + CO2 + H2O (R11635, EC 1.1.98.6). Catalysed by ribonucleoside-triphosphate reductase (formate): LBH_0139.
CMP => Cytidine. CMP + H2O <=> Cytidine + Orthophosphate (R00511, EC 3.1.3.5). Catalysed by 5'-nucleotidase: LBH_0947.
CMP <=> CDP. ATP + CMP <=> ADP + CDP (R00512, EC 2.7.4.25). Catalysed by CMP/dCMP kinase: LBH_0868.
dCMP => dUMP. dCMP + H2O <=> dUMP + Ammonia (R01663, EC 3.5.4.12). Catalysed by dCMP deaminase: LBH_0176.
dCMP => Deoxycytidine. dCMP + H2O <=> Deoxycytidine + Orthophosphate (R01664, EC 3.1.3.5). Catalysed by 5'-nucleotidase: LBH_0947.
dCMP <=> dCDP. ATP + dCMP <=> ADP + dCDP (R01665, EC 2.7.4.25). Catalysed by CMP/dCMP kinase: LBH_0868.
Deoxycytidine => Deoxyuridine. Deoxycytidine + H2O <=> Deoxyuridine + Ammonia (R02485, EC 3.5.4.5). Catalysed by cytidine deaminase: LBH_0916.
Cytidine => Uridine. Cytidine + H2O <=> Uridine + Ammonia (R01878, EC 3.5.4.5). Catalysed by cytidine deaminase: LBH_0916.
CTP => dCTP. dCTP + Thioredoxin disulfide + H2O <=> CTP + Thioredoxin (R02022, EC 1.17.4.2). Catalysed by ribonucleoside-triphosphate reductase (thioredoxin): LBH_0034.
CTP => dCTP. CTP + Formate <=> dCTP + CO2 + H2O (R11636, EC 1.1.98.6). Catalysed by ribonucleoside-triphosphate reductase (formate): LBH_0139.
2',3'-Cyclic UMP => 3'-UMP. 2',3'-Cyclic UMP + H2O <=> 3'-UMP (R03538, EC 3.1.4.16). Catalysed by 2',3'-cyclic-nucleotide 2'-phosphodiesterase / 3'-nucleotidase: LBH_0855.
3'-UMP => Uridine. 3'-UMP + H2O <=> Uridine + Orthophosphate (R01877, EC 3.1.3.6). Catalysed by 2',3'-cyclic-nucleotide 2'-phosphodiesterase / 3'-nucleotidase: LBH_0855.
2',3'-Cyclic CMP => 3'-CMP. 2',3'-Cyclic CMP + H2O <=> 3'-CMP (R03929, EC 3.1.4.16). Catalysed by 2',3'-cyclic-nucleotide 2'-phosphodiesterase / 3'-nucleotidase: LBH_0855.
3'-CMP => Cytidine. 3'-CMP + H2O <=> Cytidine + Orthophosphate (R02370, EC 3.1.3.6). Catalysed by 2',3'-cyclic-nucleotide 2'-phosphodiesterase / 3'-nucleotidase: LBH_0855.
